One subsystem of Generated by homology with MetaCyc database (JunGeng/Microbiota-D3), a genome-scale metabolic model of Roseburia hominis: 4 reactions and 3 genes.

- 2'-deoxycytidine + H+ + H2O -> ammonium + 2'-deoxyuridine in the system. 2'-deoxycytidine deaminase (EC 3.5.4.5), encoded by WP_044024919.1.
- ATP + 2'-deoxyuridine -> ADP + dUMP + H+ in the system. 2'-deoxyuridine kinase;2''-deoxyuridine kinase;2'-deoxyuridinee kinase (EC 2.7.1.145, 2.7.1.21), encoded by WP_014079036.1.
- dUMP + (-)CH2H4folate -> DIHYDROFOLATE-GLU-N + dTMP in the system. dTMP synthase;thymidylate synthase;5,10-methylenetetrahydrofolate:dUMP C-methyltransferase (EC 2.1.1.45), encoded by WP_014079056.1.
- ATP + thymidine -> ADP + H+ + dTMP in the system. thymidine kinase (EC 2.7.1.145, 2.7.1.21), encoded by WP_014079036.1.

Genes: WP_014079036.1, WP_044024919.1, WP_014079056.1

Subsystem: pyrimidine deoxyribonucleosides salvage